A KEGG organism pathway
Organism: Bdellovibrio sp. NC01 (Prokaryotes > Bacteria > Bdellovibrionota > Bdellovibrio)
The steps and any description are KEGG's general ones. This genome's genes are matched to them by orthology.

[Genes]
* DOE51_09225: DNA mismatch repair protein MutS [K03555]
* DOE51_05825: endonuclease MutS2 [K07456]
* mutL (DOE51_07365): DNA mismatch repair endonuclease MutL [K03572]
* DOE51_01685: hypothetical protein [K03657; EC 5.6.2.4]
* DOE51_16485: ATP-dependent DNA helicase [K03657; EC 5.6.2.4]
* DOE51_00860: exodeoxyribonuclease VII large subunit [K03601; EC 3.1.11.6]
* DOE51_00865: exodeoxyribonuclease VII small subunit [K03602; EC 3.1.11.6]
* recJ (DOE51_11135): single-stranded-DNA-specific exonuclease RecJ [K07462; EC 3.1.-.-]
* DOE51_07410: single-stranded DNA-binding protein [K03111]
* DOE51_09800: DNA polymerase III subunit alpha [K02337; EC 2.7.7.7]
* dnaN (DOE51_00010): DNA polymerase III subunit beta [K02338; EC 2.7.7.7]
* DOE51_18205: DNA polymerase III subunit gamma/tau [K02343; EC 2.7.7.7]
* holA (DOE51_06815): DNA polymerase III subunit delta [K02340; EC 2.7.7.7]
* DOE51_04920: DNA polymerase III subunit delta' [K02341; EC 2.7.7.7]
* DOE51_10645: DNA polymerase III subunit epsilon [K02342; EC 2.7.7.7]
* DOE51_16035: exonuclease [K02342; EC 2.7.7.7]
* DOE51_18805: 3'-5' exonuclease [K02342; EC 2.7.7.7]
* DOE51_19095: excinuclease ABC subunit C [K02342; EC 2.7.7.7]
* DOE51_00285: DNA ligase (NAD(+)) LigA [K01972; EC 6.5.1.2]

The pathway described above: Mismatch repair - Bdellovibrio sp. NC01
KEGG pathway bdc03430
Class: Genetic Information Processing > Replication and repair
